Cardiolipin Biosynthesis CL(22:5(4Z,7Z,10Z,13Z,16Z)/18:0/22:5(7Z,10Z,13Z,16Z,19Z)/16:1(9Z)) (SMP0095348, PW096369)

Organism: Rattus norvegicus
Category: Metabolic

Description
Cardiolipin (CL) is an important component of the inner mitochondrial membrane where it constitutes about 20% of the total lipid composition. It is essential for the optimal function of numerous enzymes that are involved in mitochondrial energy metabolism (Wikipedia). Cardiolipin biosynthesis occurs mainly in the mitochondria, but there also exists an alternative synthesis route for CDP-diacylglycerol that takes place in the endoplasmic reticulum. This second route may supplement this pathway. All membrane-localized enzymes are coloured dark green in the image. First, dihydroxyacetone phosphate (or glycerone phosphate) from glycolysis is used by the cytosolic enzyme glycerol-3-phosphate dehydrogenase [NAD(+)] to synthesize sn-glycerol 3-phosphate. Second, the mitochondrial outer membrane enzyme glycerol-3-phosphate acyltransferase esterifies an acyl-group to the sn-1 position of sn-glycerol 3-phosphate to form 1-acyl-sn-glycerol 3-phosphate (lysophosphatidic acid or LPA). Third, the enzyme 1-acyl-sn-glycerol-3-phosphate acyltransferase converts LPA into phosphatidic acid (PA or 1,2-diacyl-sn-glycerol 3-phosphate) by esterifying an acyl-group to the sn-2 position of the glycerol backbone. PA is then transferred to the inner mitochondrial membrane to continue cardiolipin synthesis. Fourth, magnesium-dependent phosphatidate cytidylyltransferase catalyzes the conversion of PA into CDP-diacylglycerol. Fifth, CDP-diacylglycerol--glycerol-3-phosphate 3-phosphatidyltransferase synthesizes phosphatidylglycerophosphate (PGP). Sixth, phosphatidylglycerophosphatase and protein-tyrosine phosphatase dephosphorylates PGP to form phosphatidylglycerol (PG). Last, cardiolipin synthase catalyzes the synthesis of cardiolipin by transferring a phosphatidyl group from a second CDP-diacylglycerol to PG. It requires a divalent metal cation cofactor.

Proteins
Phosphatidate cytidylyltransferase (Cds2, G3V8W2); Phosphatidylglycerophosphatase and protein-tyrosine phosphatase 1 (Ptpmt1, G3V7B6); CDP-diacylglycerol--glycerol-3-phosphate 3-phosphatidyltransferase (Pgs1, D4A5W8); Cardiolipin synthase (CMP-forming) (Crls1, Q5U2V5); Glycerol-3-phosphate dehydrogenase [NAD(+)] (Gpd1l, D3ZAP9); Glycerol-3-phosphate acyltransferase 2, mitochondrial (Gpat2, D3ZI76); 1-acylglycerol-3-phosphate O-acyltransferase 1

Metabolites
CDP-DG(22:5(4Z,7Z,10Z,13Z,16Z)/18:0); CDP-DG(22:5(7Z,10Z,13Z,16Z,19Z)/16:1(9Z)); CL(22:5(4Z,7Z,10Z,13Z,16Z)/18:0/22:5(7Z,10Z,13Z,16Z,19Z)/16:1(9Z)); Coenzyme A; Cytidine monophosphate; Cytidine triphosphate; Dihydroxyacetone phosphate; Glycerol 3-phosphate; Hydrogen Ion; LPA(22:5(4Z,7Z,10Z,13Z,16Z)/0:0); NAD; NADH; Osbondoyl-CoA; PA(22:5(4Z,7Z,10Z,13Z,16Z)/18:0); PG(22:5(4Z,7Z,10Z,13Z,16Z)/18:0); PGP(22:5(4Z,7Z,10Z,13Z,16Z)/18:0); Phosphate; Pyrophosphate; Stearoyl-CoA; Water

Reactions
1. NADH + Dihydroxyacetone phosphate + Hydrogen Ion => NAD + Glycerol 3-phosphate; catalysed by Glycerol-3-phosphate dehydrogenase [NAD(+)], cytoplasmic (Gpd1l)
2. Osbondoyl-CoA + Glycerol 3-phosphate => Coenzyme A + LPA(22:5(4Z,7Z,10Z,13Z,16Z)/0:0); catalysed by Glycerol-3-phosphate acyltransferase 2, mitochondrial (Gpat2)
3. Stearoyl-CoA + LPA(22:5(4Z,7Z,10Z,13Z,16Z)/0:0) => Coenzyme A + PA(22:5(4Z,7Z,10Z,13Z,16Z)/18:0); catalysed by 1-acylglycerol-3-phosphate O-acyltransferase 1
4. Transport: PA(22:5(4Z,7Z,10Z,13Z,16Z)/18:0) [Mitochondrial Outer Membrane] => PA(22:5(4Z,7Z,10Z,13Z,16Z)/18:0) [Mitochondrial Inner Membrane]
5. Cytidine triphosphate + PA(22:5(4Z,7Z,10Z,13Z,16Z)/18:0) => CDP-DG(22:5(4Z,7Z,10Z,13Z,16Z)/18:0) + Pyrophosphate; catalysed by Phosphatidate cytidylyltransferase (Cds2); EC 2.7.7.41
6. CDP-DG(22:5(4Z,7Z,10Z,13Z,16Z)/18:0) + Glycerol 3-phosphate => Cytidine monophosphate + PGP(22:5(4Z,7Z,10Z,13Z,16Z)/18:0); catalysed by CDP-diacylglycerol--glycerol-3-phosphate 3-phosphatidyltransferase (Pgs1); EC 2.7.8.5
7. PGP(22:5(4Z,7Z,10Z,13Z,16Z)/18:0) + Water => PG(22:5(4Z,7Z,10Z,13Z,16Z)/18:0) + Phosphate; catalysed by Phosphatidylglycerophosphatase and protein-tyrosine phosphatase 1 (Ptpmt1)
8. PG(22:5(4Z,7Z,10Z,13Z,16Z)/18:0) + CDP-DG(22:5(7Z,10Z,13Z,16Z,19Z)/16:1(9Z)) => CL(22:5(4Z,7Z,10Z,13Z,16Z)/18:0/22:5(7Z,10Z,13Z,16Z,19Z)/16:1(9Z)) + Cytidine monophosphate; catalysed by Cardiolipin synthase (CMP-forming) (Crls1)

Linked pathways
Glycolysis via Dihydroxyacetone phosphate